One subsystem of SRR9206107.asm1 (Gibbons-Lab/2021_microbiome_course_data), a genome-scale metabolic model of an organism or community that the file does not name: 6 reactions and 4 genes.
The model file names no subsystems; reactions are grouped by the subsystem or pathway that their identifiers have in BiGG, VMH, KEGG or MetaCyc, so a group may be only a fragment of its pathway.

1. DACL
   4-aminobenzoate-glutamate + H2O + H+ <-> 4-Aminobenzoate + D-Glutamate  (cytosol)

2. Dihydropteroate synthase
   2 Amino 4 hydroxy 6 hydroxymethyl 7 8 dihydropteridine + 4-Aminobenzoate -> Dihydropteroate + H2O  (cytosol)
   Genes: k141_106_6

3. Dihydrofolate:NAD+ oxidoreductase, EC 1.5.1.3
   Folate + H+ + NADH -> 7,8-Dihydrofolate + NAD+  (cytosol)
   Genes: k141_7_122

4. Dihydroneopterin aldolase
   Dihydroneopterin -> 2 Amino 4 hydroxy 6 hydroxymethyl 7 8 dihydropteridine + Glycolaldehyde  (cytosol)
   Genes: k141_79_19 or k141_7_28

5. 5,6,7,8-Tetrahydrofolate:NAD+ oxidoreductase, EC 1.5.1.3
   Folate + 2 H+ + 2 NADH -> 2 NAD+ + 5,6,7,8-Tetrahydrofolate  (cytosol)
   Genes: k141_7_122

6. 5,6,7,8-Tetrahydrofolate:NADP+ oxidoreductase, EC 1.5.1.3
   Folate + 2 H+ + 2 NADPH -> 2 NADP+ + 5,6,7,8-Tetrahydrofolate  (cytosol)
   Genes: k141_7_122

Subsystem: Folate biosynthesis